De Novo Triacylglycerol Biosynthesis TG(i-22:0/a-25:0/i-20:0) (SMP0149131, PW150800)

Organism: Mus musculus
Category: Metabolite Pathway / Metabolic
Propagated by homology from PW043002

Summary:
A triglyceride (TG, triacylglycerol, TAG, or triacylglyceride) is an ester derived from glycerol and three fatty acids. Triglycerides are the main constituents of body fat in humans and other animals, as well as vegetable fat. They are also present in the blood to enable the bidirectional transference of adipose fat and blood glucose from the liver, and are a major component of human skin oils. (Wikipedia) De novo biosynthesis of triglycerides is also known as the phosphatidic acid pathway, and it is mainly associated with the liver and adipose tissue. All membrane-localized enzymes are coloured dark green in the image. First, dihydroxyacetone phosphate (or glycerone phosphate) from glycolysis is used by the cytosolic enzyme glycerol-3-phosphate dehydrogenase [NAD(+)] to synthesize sn-glycerol 3-phosphate. Second, the mitochondrial outer membrane enzyme glycerol-3-phosphate acyltransferase esterifies an acyl-group to the sn-1 position of sn-glycerol 3-phosphate to form 1-acyl-sn-glycerol 3-phosphate (lysophosphatidic acid or LPA). The next three steps are localized to the endoplasmic reticulum membrane. The enzyme 1-acyl-sn-glycerol-3-phosphate acyltransferase converts LPA into phosphatidic acid (1,2-diacyl-sn-glycerol 3-phosphate) by esterifying an acyl-group to the sn-2 position of the glycerol backbone. Next, magnesium-dependent phosphatidate phosphatase catalyzes the conversion of phosphatidic acid into diacylglycerol. Last, the enzyme diacylglycerol O-acyltransferase synthesizes triacylglycerol from diacylglycerol and a fatty acyl-CoA.

Reactions among these elements:
1. Dihydroxyacetone phosphate + NADH => Glycerol 3-phosphate + NAD; enzyme: Glycerol-3-phosphate dehydrogenase [NAD(+)], cytoplasmic (Gpd1)
2. Isodocosanoyl-CoA + Glycerol 3-phosphate => Coenzyme A + LysoPA(i-22:0/0:0); enzyme: Glycerol-3-phosphate acyltransferase (Gpam)
3. LysoPA(i-22:0/0:0) + Anteisopentacosanoyl-CoA => Coenzyme A + PA(i-22:0/a-25:0); enzyme: 1-Acyl-sn-glycerol-3-phosphate acyltransferase
4. PA(i-22:0/a-25:0) + Water => DG(i-22:0/a-25:0/0:0) + Phosphate; enzyme: Phosphatidate phosphatase
5. DG(i-22:0/a-25:0/0:0) + Isoeicosanoyl-CoA => TG(i-22:0/a-25:0/i-20:0) + Coenzyme A; enzyme: Diacylglycerol O-acyltransferase

Proteins:
Glycerol-3-phosphate dehydrogenase [NAD(+)], cytoplasmic (Gpd1, P13707)

Metabolites:
Anteisopentacosanoyl-CoA; Coenzyme A; DG(i-22:0/a-25:0/0:0); Dihydroxyacetone phosphate; Glycerol 3-phosphate; Hydrogen Ion; Isodocosanoyl-CoA; Isoeicosanoyl-CoA; LysoPA(i-22:0/0:0); NAD; NADH; PA(i-22:0/a-25:0); Phosphate; TG(i-22:0/a-25:0/i-20:0); Water

References:
PMID 3027100, PMID 3755721, PMID 3015943, PMID 1721057, PMID 16682971, PMID 16141072, PMID 9299423, PMID 14656967, PMID 15367102, PMID 11792863, PMID 11138012, PMID 9789033